Fructose and mannose metabolism in an organism or community that the file does not name
Subsystem of GEM_ADVE_OB3b_pMMO_UT (junwony/OB3b_GEM), a genome-scale metabolic model of an organism or community that the file does not name. It holds 5 reactions and 5 genes.
The model file names no subsystems; reactions are grouped by the subsystem or pathway that their identifiers have in BiGG, VMH, KEGG or MetaCyc, so a group may be only a fragment of its pathway.

1. GDP-L-fucose:NADP+ 4-oxidoreductase (3,5-epimerizing) (rxn03962_c0), EC 1.1.1.271
   NADP + GDP-L-fucose ⇌ NADPH + H+ + GDP-4-dehydro-D-rhamnose  (cytosol)
   Genes: ADVE02_v2_12153

2. D-Glucitol:NAD+ 2-oxidoreductase (rxn00634_c0), EC 1.1.1.15, 1.1.1.14
   NAD + Sorbitol ⇌ NADH + H+ + D-Fructose  (cytosol)
   Genes: ADVE02_v2_10495

3. D-Mannose 6-phosphate 1,6-phosphomutase (rxn01329_c0), EC 5.4.2.8
   D-mannose-6-phosphate ⇌ D-Mannose1-phosphate  (cytosol)
   Genes: ADVE02_v2_11638

4. GDP:D-mannose-1-phosphate guanylyltransferase (rxn00640_c0), EC 2.7.7.22
   GDP + D-Mannose1-phosphate ⇌ Phosphate + GDP-mannose  (cytosol)
   Genes: ADVE02_v2_10690

5. GDP-mannose 4,6-hydro-lyase (GDP-4-dehydro-6-deoxy-D-mannose-forming) (rxn00642_c0), EC 4.2.1.47
   GDP-mannose → H2O + GDP-4-dehydro-D-rhamnose  (cytosol)
   Genes: ADVE02_v2_11610

Genes: ADVE02_v2_11610, ADVE02_v2_10690, ADVE02_v2_12153, ADVE02_v2_10495, ADVE02_v2_11638